L_lactis_NZ9000 (DriesClose/Validation-PaRMMoSaHN): indole-3-acetate biosynthesis III (bacteria)
Organism: an organism or community that the file does not name
7 reactions and 1 gene.

1. Acetamide amidohydrolase, EC 3.5.1.4
   H2O + Acetamide -> NH3 + Acetate  (cytosol)
   Genes: KDHFCO_00935

2. 2-phenylacetamide amidohydrolase, EC 3.5.1.4
   H2O + H+ + 2-Phenylacetamide -> NH3 + PACT  (cytosol)
   Genes: KDHFCO_00935

3. Indole-3-acetamide amidohydrolase, EC 3.5.1.4
   H2O + Indole-3-acetamide -> NH3 + Indoleacetate  (cytosol)
   Genes: KDHFCO_00935

4. 4-Guanidinobutanamide amidohydrolase, EC 3.5.1.4
   H2O + 4-Guanidinobutanamide -> NH3 + 4-Guanidinobutanoate  (cytosol)
   Genes: KDHFCO_00935

5. AMID5, EC 3.5.1.4
   H2O + Acrylamide -> NH3 + Acrylate  (cytosol)
   Genes: KDHFCO_00935

6. Acylamide aminohydrolase, EC 3.5.1.4
   H2O + Benzamide -> NH3 + Benzoate  (cytosol)
   Genes: KDHFCO_00935

7. Monocarboxylic acid amide amidohydrolase, EC 3.5.1.4
   H2O + Monocarboxylic acid amide -> NH3 + Carboxylic acid  (cytosol)
   Genes: KDHFCO_00935